One subsystem of Ochrobactrum_SEED_model (davidarturolr/BCOM4102), a genome-scale metabolic model of an organism or community that the file does not name: 4 reactions and 7 genes.
The model file names no subsystems; reactions are grouped by the subsystem or pathway that their identifiers have in BiGG, VMH, KEGG or MetaCyc, so a group may be only a fragment of its pathway.

1. D-Galactonate hydro-lyase, EC 4.2.1.6
   D-Galactonate => H2O + 2-Dehydro-3-deoxy-D-galactonate  (cytosol_0)
   Genes: fig|6666666.757262.peg.2090 or fig|6666666.757262.peg.2090

2. ATP:2-dehydro-3-deoxy-galactonokinase, EC 2.7.1.178, 2.7.1.58
   ATP + 2-Dehydro-3-deoxy-D-galactonate <=> ADP + H+ + 2-Dehydro-3-deoxy-D-galactonate 6-phosphate  (cytosol_0)
   Genes: fig|6666666.757262.peg.2089

3. 2 dehydro 3 deoxy D galactonate 6 phosphate D glyceraldehyde 3 phosphate lyase pyruvate forming, EC 4.1.2.21, 4.1.2.55
   2-Dehydro-3-deoxy-D-galactonate 6-phosphate <=> Pyruvate + Glyceraldehyde3-phosphate  (cytosol_0)
   Genes: fig|6666666.757262.peg.2088 or fig|6666666.757262.peg.1485

4. UDPglucose 4-epimerase, EC 5.1.3.2
   UDP-glucose <=> UDP-galactose  (cytosol_0)
   Genes: fig|6666666.757262.peg.1056 or fig|6666666.757262.peg.1404 or fig|6666666.757262.peg.1473

Genes: fig|6666666.757262.peg.2090, fig|6666666.757262.peg.1056, fig|6666666.757262.peg.1404, fig|6666666.757262.peg.1473, fig|6666666.757262.peg.2089, fig|6666666.757262.peg.2088, fig|6666666.757262.peg.1485

Subsystem: Galactose metabolism